Cardiolipin Biosynthesis CL(18:0/22:5(7Z,10Z,13Z,16Z,19Z)/22:5(7Z,10Z,13Z,16Z,19Z)/20:2(11Z,14Z)) (SMP0651491)

Organism: Rattus norvegicus
Category: Metabolite Pathway / Metabolic

Summary
Cardiolipin (CL) is an important component of the inner mitochondrial membrane where it constitutes about 20% of the total lipid composition. It is essential for the optimal function of numerous enzymes that are involved in mitochondrial energy metabolism (Wikipedia). Cardiolipin biosynthesis occurs mainly in the mitochondria, but there also exists an alternative synthesis route for CDP-diacylglycerol that takes place in the endoplasmic reticulum. This second route may supplement this pathway. All membrane-localized enzymes are coloured dark green in the image. First, dihydroxyacetone phosphate (or glycerone phosphate) from glycolysis is used by the cytosolic enzyme glycerol-3-phosphate dehydrogenase [NAD(+)] to synthesize sn-glycerol 3-phosphate. Second, the mitochondrial outer membrane enzyme glycerol-3-phosphate acyltransferase esterifies an acyl-group to the sn-1 position of sn-glycerol 3-phosphate to form 1-acyl-sn-glycerol 3-phosphate (lysophosphatidic acid or LPA). Third, the enzyme 1-acyl-sn-glycerol-3-phosphate acyltransferase converts LPA into phosphatidic acid (PA or 1,2-diacyl-sn-glycerol 3-phosphate) by esterifying an acyl-group to the sn-2 position of the glycerol backbone. PA is then transferred to the inner mitochondrial membrane to continue cardiolipin synthesis. Fourth, magnesium-dependent phosphatidate cytidylyltransferase catalyzes the conversion of PA into CDP-diacylglycerol. Fifth, CDP-diacylglycerol--glycerol-3-phosphate 3-phosphatidyltransferase synthesizes phosphatidylglycerophosphate (PGP). Sixth, phosphatidylglycerophosphatase and protein-tyrosine phosphatase dephosphorylates PGP to form phosphatidylglycerol (PG). Last, cardiolipin synthase catalyzes the synthesis of cardiolipin by transferring a phosphatidyl group from a second CDP-diacylglycerol to PG. It requires a divalent metal cation cofactor.

References
PMID 15057822, PMID 22673903, PMID 15489334, PMID 15632090